AGORA2 Escherichia coli PCN033: Butanoate metabolism
Organism: Escherichia coli PCN033
8 reactions and 8 genes.

1. (R)-3-Hydroxybutanoate:NAD+ oxidoreductase, EC 1.1.1.30
   (R)-3-hydroxybutyrate + NAD+ <-> Acetoacetate + H+ + NADH  (cytosol)
   Genes: PPECC33_RS08065 or PPECC33_RS14750
   MetaNetX MNXR943

2. glutaryl-CoA dehydrogenase, EC 1.3.8.6
   FAD + glutaryl-CoA(5-) + H+ -> crotonoyl-CoA(4-) + CO2 + FADH2  (cytosol)
   MetaNetX MNXR83034

3. acyl-CoA dehydrogenase (butanoyl-CoA), EC 1.3.8.1
   crotonoyl-CoA(4-) + H+ + NADH <-> Butanoyl-CoA + NAD+  (cytosol)
   Genes: PPECC33_RS01305
   MetaNetX MNXR410

4. malate decarboxylating oxidoreductase (decarboxylating), EC 1.1.1.83
   D-Malate + NAD+ -> CO2 + NADH + Pyruvate  (cytosol)
   Genes: PPECC33_RS09770 and PPECC33_RS09770
   MetaNetX MNXR3382

5. acetoacetyl-CoA reductase reversible
   Acetoacetyl-CoA + H+ + NADPH -> (S)-3-hydroxybutanoyl-CoA(4-) + NADP+  (cytosol)
   Genes: PPECC33_RS08075

6. (S)-3-Hydroxybutanoyl-coa[c] 3-epimerase, EC 5.1.2.3
   (S)-3-hydroxybutanoyl-CoA(4-) <-> (R)-3-hydroxybutanoyl-CoA(4-)  (cytosol)
   Genes: PPECC33_RS21050
   MetaNetX MNXR6494

7. succinate-semialdehyde dehydrogenase (NAD), reversible, EC 1.2.1.16, 1.2.1.24
   H2O + NAD+ + Succinic semialdehyde <-> 2 H+ + NADH + Succinate  (cytosol)
   Genes: PPECC33_RS08325
   MetaNetX MNXR4909

8. succinate-semialdehyde dehydrogenase (NADP), reversible, EC 1.2.1.16
   H2O + NADP+ + Succinic semialdehyde <-> 2 H+ + NADPH + Succinate  (cytosol)
   Genes: PPECC33_RS14355
   MetaNetX MNXR4910

Genes: PPECC33_RS21050, PPECC33_RS01305, PPECC33_RS08065, PPECC33_RS14750, PPECC33_RS09770, PPECC33_RS08075, PPECC33_RS08325, PPECC33_RS14355